Pathway: Flagellar assembly - Actinoplanes sp. N902-109
KEGG pathway actn02040
Organism: Actinoplanes sp. N902-109 (Prokaryotes > Bacteria > Actinomycetota > Actinoplanes)
Projected from a reference pathway through KEGG orthologs, so not all of it need apply to this organism.
Class: Cellular Processes > Cell motility

Genes
  L083_7695: flagellar hook-basal body complex subunit FliE [K02408]
  fliF (L083_7696): flagellar M-ring protein FliF [K02409]
  fliG (L083_7697): flagellar motor switch protein FliG [K02410]
  L083_7698: flagellar biosynthesis/type III secretory pathway protein-like protein [K02411]
  L083_7699: FliI/YscN family ATPase [K02412; EC 7.4.2.8]
  L083_7703: TolA family protein [K02413]
  L083_7705: flagellar hook-length control protein [K02414]
  L083_7711: flagellar basal body-associated protein FliL [K02415]
  fliM (L083_7712): flagellar motor switch protein FliM [K02416]
  L083_7713: flagellar motor switch protein FliN [K02417]
  L083_7714: hypothetical protein [K02418]
  fliP (L083_7715): flagellar biosynthesis protein FliP [K02419]
  L083_4317: export protein FliQ family 3 [K02420]
  L083_7716: type III secretion system inner membrane R protein [K02421]
  flhA (L083_7718): flagellar biosynthesis protein FlhA [K02400]
  flhB (L083_7717): type III secretion exporter [K02401]
  L083_7693: flagellar basal-body rod protein FlgB [K02387]
  L083_7694: hypothetical protein [K02388]
  L083_7706: flagellar hook capping protein [K02389]
  L083_7707: hypothetical protein [K02390]
  flgK (L083_7687): flagellar hook-associated protein FlgK [K02396]
  flgL (L083_7686): flagellar hook-associated protein 3 [K02397]
  L083_7689: flagellin [K02406]
  L083_7690: flagellar hook-associated 2 domain-containing protein [K02407]
  L083_7691: flagellar protein FliS [K02422]
  L083_7709: MotA/TolQ/ExbB proton channel [K02556]
  L083_7710: OmpA/MotB domain-containing protein [K02557]
  hrdB (L083_6698): RNA polymerase sigma factor [K03086]
  L083_3988: FliA/WhiG subfamily RNA polymerase sigma-28 subunit [K02405]
  L083_6217: FliA/WhiG subfamily RNA polymerase sigma-28 subunit [K02405]
  L083_6219: FliA/WhiG subfamily RNA polymerase sigma-28 subunit [K02405]
  L083_6045: FliA/WhiG subfamily RNA polymerase sigma-28 subunit [K02405]
